Histidine metabolism in Bacteroides finegoldii DSM 17565
Subsystem of Bacteroides finegoldii DSM 17565 (cgj-tang/MAMBO_MCMC_run), a genome-scale metabolic model of Bacteroides finegoldii DSM 17565. It holds 11 reactions and 11 genes.
The model file names no subsystems; reactions are grouped by the subsystem or pathway that their identifiers have in BiGG, VMH, KEGG or MetaCyc, so a group may be only a fragment of its pathway.

- H2O + L-Histidinol phosphate -> L-Histidinol + phosphate in the cytosol. histidinol-phosphatase (EC 3.1.3.15), encoded by 483215.6.peg.2503 or 483215.6.peg.486.
- H2O + L-Histidinol + 2 NAD+ -> 3 H+ + L-histidine + 2 NADH in the cytosol. histidinol dehydrogenase (EC 1.1.1.23), encoded by 483215.6.peg.2501.
- L-Histidinol + NAD+ <-> H+ + L-Histidinal + NADH in the cytosol. L-histidinol:NAD+ oxidoreductase, encoded by 0000000.0.peg.2501.
- H2O + L-Histidinal + NAD+ -> 2 H+ + L-histidine + NADH in the cytosol. L-histidinal:NAD+ oxidoreductase, encoded by 0000000.0.peg.2501.
- ATP + alpha-D-Ribose 5-phosphate <-> AMP + H+ + 5-Phospho-alpha-D-ribose 1-diphosphate in the cytosol. phosphoribosylpyrophosphate synthetase (EC 2.7.6.1), encoded by 0000000.0.peg.2802.
- ATP + 5-Phospho-alpha-D-ribose 1-diphosphate -> Diphosphate + 1-(5-Phosphoribosyl)-ATP in the cytosol. ATP phosphoribosyltransferase (EC 2.4.2.17), encoded by 483215.6.peg.2500.
- H2O + 1-(5-Phosphoribosyl)-ATP -> H+ + Diphosphate + 1-(5-Phosphoribosyl)-AMP in the cytosol. phosphoribosyl-ATP pyrophosphatase (EC 3.6.1.31), encoded by 0000000.0.peg.244.
- H2O + 1-(5-Phosphoribosyl)-AMP -> 1-(5-Phosphoribosyl)-5-[(5-phosphoribosylamino)methylideneamino]imidazole-4-carboxamide in the cytosol. phosphoribosyl-AMP cyclohydrolase (EC 3.5.4.19), encoded by 0000000.0.peg.244.
- 1-(5-Phosphoribosyl)-5-[(5-phosphoribosylamino)methylideneamino]imidazole-4-carboxamide <-> 5-[(5-phospho-1-deoxyribulos-1-ylamino)methylideneamino]-1-(5-phosphoribosyl)imidazole-4-carboxamide in the cytosol. 1-(5-phosphoribosyl)-5-[(5-phosphoribosylamino)methylideneamino)imidazole-4-carboxamide isomerase (EC 5.3.1.16), encoded by 0000000.0.peg.246.
- L-glutamine + 5-[(5-phospho-1-deoxyribulos-1-ylamino)methylideneamino]-1-(5-phosphoribosyl)imidazole-4-carboxamide -> 5-Amino-1-(5-Phospho-D-ribosyl)imidazole-4-carboxamide + D-erythro-1-(Imidazol-4-yl)glycerol 3-phosphate + L-glutamate(1-) + H+ in the cytosol. Imidazole-glycerol-3-phosphate synthase (EC 2.4.2.-), encoded by 483215.6.peg.247 or 483215.6.peg.3580 or 483215.6.peg.4168.
- D-erythro-1-(Imidazol-4-yl)glycerol 3-phosphate -> H2O + 3-(Imidazol-4-yl)-2-oxopropyl phosphate in the cytosol. imidazoleglycerol-phosphate dehydratase (EC 4.2.1.19), encoded by 483215.6.peg.2503.